Cardiolipin Biosynthesis CL(i-15:0/i-16:0/18:0/i-24:0) (PW604178)

Organism: Bos taurus
Category: Metabolic
Propagated by homology from PW465333

Reactions among these elements:
1. Dihydroxyacetone phosphate + NADH => Glycerol 3-phosphate + NAD; catalyst: Glycerol-3-phosphate dehydrogenase [NAD(+)], cytoplasmic (GPD1)
2. Isopentadecanoyl-CoA + Glycerol 3-phosphate => Coenzyme A + LysoPA(i-15:0/0:0); catalyst: Glycerol-3-phosphate acyltransferase

Proteins:
Glycerol-3-phosphate dehydrogenase [NAD(+)], cytoplasmic (GPD1, Q5EA88); Glycerol-3-phosphate dehydrogenase [NAD(+)], cytoplasmic (GPD1, Q2HJE6); Phosphatidate cytidylyltransferase 2 (CDS2, A0JNC1); CDP-diacylglycerol--glycerol-3-phosphate 3-phosphatidyltransferase, mitochondrial (PGS1, Q2KJ28); Glycerol-3-phosphate acyltransferase; 1-Acyl-sn-glycerol-3-phosphate acyltransferase epsilon; Phosphatidylglycerophosphatase and protein-tyrosine phosphatase 1; Cardiolipin synthase

Genes in the diagram:
GPAM, AGPAT4, PTPMT1, CRLS1

Metabolites:
CDP-DG(i-15:0/i-16:0); Coenzyme A; Cytidine monophosphate; Cytidine triphosphate; Dihydroxyacetone phosphate; Glycerol 3-phosphate; Hydrogen Ion; Isohexadecanoyl-CoA; Isopentadecanoyl-CoA; LysoPA(i-15:0/0:0); NAD; NADH; PG(16:0/16:0); Phosphate; Pyrophosphate; Water

Description:
Cardiolipin (CL) is an important component of the inner mitochondrial membrane where it constitutes about 20% of the total lipid composition. It is essential for the optimal function of numerous enzymes that are involved in mitochondrial energy metabolism (Wikipedia). Cardiolipin biosynthesis occurs mainly in the mitochondria, but there also exists an alternative synthesis route for CDP-diacylglycerol that takes place in the endoplasmic reticulum. This second route may supplement this pathway. All membrane-localized enzymes are coloured dark green in the image. First, dihydroxyacetone phosphate (or glycerone phosphate) from glycolysis is used by the cytosolic enzyme glycerol-3-phosphate dehydrogenase [NAD(+)] to synthesize sn-glycerol 3-phosphate. Second, the mitochondrial outer membrane enzyme glycerol-3-phosphate acyltransferase esterifies an acyl-group to the sn-1 position of sn-glycerol 3-phosphate to form 1-acyl-sn-glycerol 3-phosphate (lysophosphatidic acid or LPA). Third, the enzyme 1-acyl-sn-glycerol-3-phosphate acyltransferase converts LPA into phosphatidic acid (PA or 1,2-diacyl-sn-glycerol 3-phosphate) by esterifying an acyl-group to the sn-2 position of the glycerol backbone. PA is then transferred to the inner mitochondrial membrane to continue cardiolipin synthesis. Fourth, magnesium-dependent phosphatidate cytidylyltransferase catalyzes the conversion of PA into CDP-diacylglycerol. Fifth, CDP-diacylglycerol--glycerol-3-phosphate 3-phosphatidyltransferase synthesizes phosphatidylglycerophosphate (PGP). Sixth, phosphatidylglycerophosphatase and protein-tyrosine phosphatase dephosphorylates PGP to form phosphatidylglycerol (PG). Last, cardiolipin synthase catalyzes the synthesis of cardiolipin by transferring a phosphatidyl group from a second CDP-diacylglycerol to PG. It requires a divalent metal cation cofactor.